One subsystem of UTI89 (PaulineGHG/aucomana), a genome-scale metabolic model of an organism or community that the file does not name: 4 reactions and 10 genes.

1. dTDP-4-dehydrorhamnose reductase, subunit of dTDP-L-rhamnose synthetase
   dTDP-β-L-rhamnose + NADP+ <=> dTDP-4-dehydro-β-L-rhamnose + NADPH + H+  (cytosol)
   Genes: (UTI89_C4138) or (UTI89_C2311) or (UTI89_C0871)

2. putative transferase
   dTTP + H+ + α-D-glucopyranose 1-phosphate => diphosphate + dTDP-α-D-glucose  (cytosol)
   Genes: (UTI89_C4345 and UTI89_C2310) or (UTI89_C4345) or (UTI89_C2310) or (UTI89_C2241)

3. RfbB, subunit of dTDP-glucose 4,6-dehydratase
   dTDP-α-D-glucose => H2O + dTDP-4-dehydro-6-deoxy-α-D-glucopyranose  (cytosol)
   Genes: (UTI89_C4344) or (UTI89_C2312)

4. dTDP-4-dehydrorhamnose 3,5-epimerase (dTDP-4-keto-6-deoxyglucose 3,5-epimerase) (dTDP-L-rhamnose synthetase)
   dTDP-4-dehydro-6-deoxy-α-D-glucopyranose => dTDP-4-dehydro-β-L-rhamnose  (cytosol)
   Genes: (UTI89_C2309) or (UTI89_C2317)

Subsystem: dTDP-L-rhamnose biosynthesis